One subsystem of 98672.5 (emmamglass/ProbioticsAndWomensHealth), a genome-scale metabolic model of Arthrobacter luteolus: 3 reactions and 1 gene.
The model file names no subsystems; reactions are grouped by the subsystem or pathway that their identifiers have in BiGG, VMH, KEGG or MetaCyc, so a group may be only a fragment of its pathway.
Gene identifiers with a prefix, such as palg:HFP57_06900, appear to be sequence matches in KEGG and can belong to other species.

reaction | equation | compartment | EC | gene rule | PMID
RXN-7658 | NADPH + H+ + Geranylgeranyl diphosphate <=> Dihydrogeranylgeranyl diphosphate + NADP | cytosol | 1.3.1.- | palg:HFP57_06900 | -
RXN-7659 | NADPH + H+ + Dihydrogeranylgeranyl diphosphate <=> NADP + Tetrahydrogeranylgeranyl diphosphate | cytosol | 1.3.1.- | palg:HFP57_06900 | -
RXN-7660 | Tetrahydrogeranylgeranyl diphosphate + NADPH + H+ <=> NADP + Phytyl diphosphate | cytosol | 1.3.1.- | palg:HFP57_06900 | -

Subsystem: phytyl diphosphate biosynthesis